Alternate Carbon Metabolism in Sandaracinus amylolyticus
Subsystem of KBase model GCF_000737325.1, a genome-scale metabolic model of Sandaracinus amylolyticus. It holds 6 reactions and 8 genes.
The model file names no subsystems; reactions are grouped by the subsystem or pathway that their identifiers have in BiGG, VMH, KEGG or MetaCyc, so a group may be only a fragment of its pathway.

1. Lactose galactohydrolase (rxn00816_c0), EC 3.2.1.108, 3.2.1.23
   H2O + LACT ⇌ D-Glucose + Galactose  (cytosol)
   Genes: DB32_RS07200 and DB32_RS15430 and DB32_RS04875
   KEGG R06114

2. Amylomaltase (maltohexaose) (rxn08129_c0), EC 2.4.1.25
   Maltose + Maltohexaose ⇌ D-Glucose + Maltoheptaose  (cytosol)
   Genes: DB32_RS37495 and DB32_RS28010

3. Acetyl-CoA:maltose O-acetyltransferase (rxn01133_c0), EC 2.3.1.79
   Acetyl-CoA + Maltose → CoA + Acetyl-maltose  (cytosol)
   Genes: DB32_RS05740
   KEGG R06251

4. Glycolate oxidase (rxn08655_c0)
   Glycolate + Ubiquinone-8 ⇌ Glyoxalate + Ubiquinol-8  (cytosol)
   Genes: DB32_RS32510 and DB32_RS39230

5. Glycolate oxidase (rxn08656_c0)
   Glycolate + Menaquinone 8 → Glyoxalate + Menaquinol 8  (cytosol)
   Genes: DB32_RS32510 and DB32_RS39230

6. Glycolate oxidase (rxn08657_c0)
   Glycolate + 2-Demethylmenaquinone 8 → Glyoxalate + 2-Demethylmenaquinol 8  (cytosol)
   Genes: DB32_RS32510 and DB32_RS39230

Genes: DB32_RS07200, DB32_RS15430, DB32_RS04875, DB32_RS05740, DB32_RS32510, DB32_RS39230, DB32_RS37495, DB32_RS28010